One subsystem of iteration2_140601_ijo1366_netrxn_irreversible (dmccloskey/SBaaS), a genome-scale metabolic model of Escherichia coli str. K-12 substr. MG1655: 19 reactions and 15 genes.

reaction | equation | compartment | EC | gene rule | PMID
2-dehydro-3-deoxy-phosphogluconate aldolase | 2-Dehydro-3-deoxy-D-gluconate 6-phosphate -> Pyruvate + Glyceraldehyde 3-phosphate | cytoplasm | 4.1.2.14, 4.1.2.55 | eda | -
transaldolase | Glyceraldehyde 3-phosphate + Sedoheptulose 7-phosphate -> D-Erythrose 4-phosphate + D-Fructose 6-phosphate | cytoplasm | 2.2.1.2 | talA or talB | -
transketolase | D-Xylulose 5-phosphate + D-Erythrose 4-phosphate -> Glyceraldehyde 3-phosphate + D-Fructose 6-phosphate | cytoplasm | 2.2.1.1 | tktA or tktB | -
TALA_reverse | D-Erythrose 4-phosphate + D-Fructose 6-phosphate -> Glyceraldehyde 3-phosphate + Sedoheptulose 7-phosphate | cytoplasm | - | talA or talB | -
TKT1_reverse | Glyceraldehyde 3-phosphate + Sedoheptulose 7-phosphate -> D-Xylulose 5-phosphate + alpha-D-Ribose 5-phosphate | cytoplasm | - | tktA or tktB | -
ribose-5-phosphate isomerase | alpha-D-Ribose 5-phosphate -> D-Ribulose 5-phosphate | cytoplasm | 5.3.1.6 | rpiA or rpiB | -
ribulose 5-phosphate 3-epimerase | D-Ribulose 5-phosphate -> D-Xylulose 5-phosphate | cytoplasm | 5.1.3.1 | sgcE or rpe | -
transketolase | alpha-D-Ribose 5-phosphate + D-Xylulose 5-phosphate -> Glyceraldehyde 3-phosphate + Sedoheptulose 7-phosphate | cytoplasm | 2.2.1.1 | tktA or tktB | -
TKT2_reverse | D-Fructose 6-phosphate + Glyceraldehyde 3-phosphate -> D-Xylulose 5-phosphate + D-Erythrose 4-phosphate | cytoplasm | - | tktA or tktB | -
FBA3_reverse | Dihydroxyacetone phosphate + D-Erythrose 4-phosphate -> Sedoheptulose 1,7-bisphosphate | cytoplasm | - | fbaA | -
Sedoheptulose 1,7-bisphosphate D-glyceraldehyde-3-phosphate-lyase | Sedoheptulose 1,7-bisphosphate -> Dihydroxyacetone phosphate + D-Erythrose 4-phosphate | cytoplasm | 4.1.2, 4.1.2.13 | fbaA | -
RPE_reverse | D-Xylulose 5-phosphate -> D-Ribulose 5-phosphate | cytoplasm | - | sgcE or rpe | -
RPI_reverse | D-Ribulose 5-phosphate -> alpha-D-Ribose 5-phosphate | cytoplasm | - | rpiA or rpiB | -
phosphofructokinase (s7p) | ATP + Sedoheptulose 7-phosphate -> ADP + H+ + Sedoheptulose 1,7-bisphosphate | cytoplasm | 2.7.1, 2.7.1.11 | pfkA | -
6-phosphogluconate dehydratase | 6-Phospho-D-gluconate -> H2O + 2-Dehydro-3-deoxy-D-gluconate 6-phosphate | cytoplasm | 4.2.1.12 | edd | -
glucose 6-phosphate dehydrogenase | NADP+ + D-Glucose 6-phosphate -> NADPH + H+ + 6-phospho-D-glucono-1,5-lactone | cytoplasm | 1.1.1.363, 1.1.1.49 | zwf | -
6-phosphogluconolactonase | 6-phospho-D-glucono-1,5-lactone + H2O -> 6-Phospho-D-gluconate + H+ | cytoplasm | 3.1.1.31 | pgl | -
phosphogluconate dehydrogenase | NADP+ + 6-Phospho-D-gluconate -> NADPH + D-Ribulose 5-phosphate + CO2 | cytoplasm | 1.1.1.351, 1.1.1.44 | gnd | -
G6PDH2r_reverse | NADPH + H+ + 6-phospho-D-glucono-1,5-lactone -> NADP+ + D-Glucose 6-phosphate | cytoplasm | - | zwf | -

Subsystem: Pentose Phosphate Pathway